257309.4 (emmamglass/PATHGENN): Pantothenate and CoA biosynthesis
Organism: Corynebacterium diphtheriae NCTC 13129
14 reactions and 11 genes.
The model file names no subsystems; reactions are grouped by the subsystem or pathway that their identifiers have in BiGG, VMH, KEGG or MetaCyc, so a group may be only a fragment of its pathway.
Gene identifiers with a prefix, such as cdi:DIP0950, appear to be sequence matches in KEGG and can belong to other species.

1. (R)-Pantoate:NADP+ 2-oxidoreductase, EC 1.1.1.169
   Pantoate + NADP ⇌ 2-Dehydropantoate + NADPH + H+  (cytosol)
   Genes: cdi:DIP0950

2. 3-CH3-2-OXOBUTANOATE-OH-CH3-XFER-RXN, EC 2.1.2.11
   H2O + 3-Methyl-2-oxobutanoate + 5-10-Methylenetetrahydrofolate ⇌ Tetrahydrofolate + 2-Dehydropantoate  (cytosol)
   Genes: cdi:DIP2358

3. Acetolactate Synthase, EC 2.2.1.6
   2 Pyruvate + H+ → CO2 + ALCTT  (cytosol)
   Genes: cdi:DIP1099 or cdi:DIP1098

4. 2,3-Dihydroxy-3-Methylbutanoate:Nadp+ Oxidoreductase (Isomerizing), EC 1.1.1.86
   ALCTT + NADPH + H+ ⇌ 2,3-Dihydroxy-isovalerate + NADP  (cytosol)
   Genes: cdi:DIP1100

5. 2,3-Dihydroxy-3-methylbutanoate hydro-lyase, EC 4.2.1.9
   2,3-Dihydroxy-isovalerate → H2O + 3-Methyl-2-oxobutanoate  (cytosol)
   Genes: cdi:DIP1096

6. ATP:pantothenate 4'-phosphotransferase, EC 2.7.1.33, 2.7.1.34
   Pantetheine + ATP ⇌ Phosphopantetheine + ADP + H+  (cytosol)
   Genes: cdi:DIP0931

7. Pantetheine-Phosphate Adenylyltransferase, EC 2.7.7.3
   ATP + Phosphopantetheine → PPi + Dephospho-CoA  (cytosol)
   Genes: cdi:DIP1139

8. Dephospho-Coa Kinase, EC 2.7.1.24
   Dephospho-CoA + ATP → ADP + CoA + H+  (cytosol)
   Genes: cdi:DIP1152

9. ATP:pantothenate 4'-phosphotransferase, EC 2.7.1.33
   N-Pantothenoylcysteine + ATP ⇌ ADP + H+ + (R)-4'-Phosphopantothenoyl-L-cysteine  (cytosol)
   Genes: cdi:DIP0931

10. N-[(R)-4'-Phosphopantothenoyl]-L-cysteine carboxy-lyase, EC 4.1.1.36
   (R)-4'-Phosphopantothenoyl-L-cysteine + H+ → Phosphopantetheine + CO2  (cytosol)
   Genes: cdi:DIP1326

11. CoA:apo-[acyl-carrier-protein] pantetheinephosphotransferase, EC 2.7.8.-, 2.7.8.7
   apo-ACP + CoA ⇌ Adenosine 3-5-bisphosphate + ACP  (cytosol)
   Genes: cdi:DIP1845

12. ATP:pantothenate 4-phosphotransferase
   H2O [cytosol] + ATP [cytosol] + PAN [extracellular] → ADP [cytosol] + Phosphate [cytosol] + H+ [cytosol] + PAN [cytosol]

13. ATP:pantothenate 4'-phosphotransferase, EC 2.7.1.33
   ATP + PAN ⇌ ADP + H+ + 4-phosphopantothenate  (cytosol)
   Genes: cdi:DIP0931

14. (R)-4'-Phosphopantothenate:L-Cysteine Ligase, EC 6.3.2.5
   4-phosphopantothenate + CTP + L-Cysteine → CMP + PPi + 2 H+ + (R)-4'-Phosphopantothenoyl-L-cysteine  (cytosol)
   Genes: cdi:DIP1326